Cardiolipin Biosynthesis CL(14:1(11Z)/15:1(11Z)/15:1(11Z)/16:1(11Z)) (PW009794)

Organism: Saccharomyces cerevisiae S288C
Source: YMDB

Proteins
Probable 1-acyl-sn-glycerol-3-phosphate acyltransferase (SLC1, YDL052C, P33333); Glycerol-3-phosphate O-acyltransferase 1 (GPT1, YBL011W, P32784); Glycerol-3-phosphate O-acyltransferase 2 (GPT2, YKR067W, P36148); Lysophospholipid acyltransferase (ALE1, YOR175C, Q08548); CDP-diacylglycerol--glycerol-3-phosphate 3-phosphatidyltransferase (PGS1, YCL004W, P25578); Phosphatidate cytidylyltransferase (CDS1, YBR029C, P38221); Cardiolipin synthase (CRD1, YDL142C, Q07560); Lipase 5 (TGL5, YOR081C, Q12043); Lipase 4 (TGL4, YKR089C, P36165); Phosphatidylglycerophosphatase GEP4, mitochondrial (GEP4, YHR100C, P38812); Taz1p (N1NWI7); Cld1p (N1P9W4); Mitochondrial distribution and morphology protein 35 (MDM35, YKL053C-A, O60200); Mitochondrial distribution and morphology protein 10 (MDM10, YAL010C, P18409); Maintenance of mitochondrial morphology protein 1 (MMM1, YLL006W, P41800); Mitochondrial distribution and morphology protein 34 (MDM34, YGL219C, P53083); Phosphatidate cytidylyltransferase, mitochondrial (TAM41, YGR046W, P53230); Protein UPS1, mitochondrial (UPS1, YLR193C, Q05776); Lysophosphatidic acid:oleoyl-CoA acyltransferase 1 (LOA1, YPR139C, Q06508); Mitochondrial distribution and morphology protein 12 (MDM12, YOL009C, Q92328)

Metabolites
Coenzyme A; Glycerol 3-phosphate; Pyrophosphate; LPA(16:0/0:0); Cytidine triphosphate; Palmityl-CoA; Dihydroxyacetone phosphate; Cytidine monophosphate; NADPH; NADP; hexadec-2-enoyl-CoA; palmitoyl-CoA; hydron; water; phosphate; PA(16:0/16:1(9Z)); CL(14:1(11Z)/15:1(11Z)/15:1(11Z)/16:1(11Z)); 1-MLCL(0:0/16:0/16:0/16:0); 2-MLCL(16:0/16:0/16:0/0:0); CDP-DG(14:1(11Z)/15:1(11Z)); CDP-DG(15:1(11Z)/16:1(11Z)); PA(14:1(11Z)/15:1(11Z)); PGP(16:0/16:0); PG(16:0/16:0); Glycerone phosphate

Reactions of these enzymes among the pathway's metabolites
1. PA(14:1(11Z)/15:1(11Z)) + Hydrogen Ion + Cytidine triphosphate => Pyrophosphate + CDP-DG(14:1(11Z)/15:1(11Z)); enzyme: Phosphatidate cytidylyltransferase (CDS1), Phosphatidate cytidylyltransferase, mitochondrial (TAM41)
2. CDP-DG(14:1(11Z)/15:1(11Z)) + Glycerol 3-phosphate => PGP(16:0/16:0) + Hydrogen Ion + Cytidine monophosphate; enzyme: CDP-diacylglycerol--glycerol-3-phosphate 3-phosphatidyltransferase (PGS1)
3. PGP(16:0/16:0) + water => phosphate + PG(16:0/16:0); enzyme: Phosphatidylglycerophosphatase GEP4, mitochondrial (GEP4)
4. PG(16:0/16:0) + CDP-DG(15:1(11Z)/16:1(11Z)) => Cytidine monophosphate + Hydrogen Ion + CL(14:1(11Z)/15:1(11Z)/15:1(11Z)/16:1(11Z)); enzyme: Cardiolipin synthase (CRD1)
5. CL(14:1(11Z)/15:1(11Z)/15:1(11Z)/16:1(11Z)) => 1-MLCL(0:0/16:0/16:0/16:0); enzyme: Cld1p (N1P9W4)
6. 2-MLCL(16:0/16:0/16:0/0:0) => CL(14:1(11Z)/15:1(11Z)/15:1(11Z)/16:1(11Z)); enzyme: Taz1p (N1NWI7)